One subsystem of 28080.85 (emmamglass/Bacterial_Pathogens_GENRE_Database), a genome-scale metabolic model of Campylobacter upsaliensis: 10 reactions and 18 genes.
The model file names no subsystems; reactions are grouped by the subsystem or pathway that their identifiers have in BiGG, VMH, KEGG or MetaCyc, so a group may be only a fragment of its pathway.
Gene identifiers with a prefix, such as cux:CUP3940_0810, appear to be sequence matches in KEGG and can belong to other species.

1. Selenocystathionine L-homocysteine-lyase (deaminating), EC 4.4.1.8
   Selenocystathionine + H2O ⇌ Selenohomocysteine + NH3 + Pyruvate  (cytosol)
   Genes: cux:CUP3940_0810

2. 5-methyltetrahydropteroyltri-L-glutamate:L-selenohomocysteine Se-methyltransferase, EC 2.1.1.13, 2.1.1.14
   5-Methyltetrahydropteroyltri-L-glutamate + Selenohomocysteine ⇌ Tetrahydropteroyltri-L-glutamate + Selenomethionine  (cytosol)
   Genes: daa:AKL17_2636

3. Selenomethionine:tRNAMet ligase (AMP-forming), EC 6.1.1.10
   Selenomethionine + ATP + 2 H+ + tRNA(Met) ⇌ Selenomethionyl-tRNA(Met) + PPi + AMP  (cytosol)
   Genes: cux:CUP3940_0779

4. Selenomethionine methanethiol-lyase (deaminating), EC 4.4.1.1, 4.4.1.11
   Selenomethionine + H2O ⇌ Methaneselenol + NH3 + 2-Oxobutyrate  (cytosol)
   Genes: cbi:CLJ_B0032

5. methaneselenol:NADP+ oxidoreductase, EC 1.8.1.9
   Methylselenic acid + 2 NADPH + 3 H+ ⇌ Methaneselenol + 2 H2O + 2 NADP  (cytosol)
   Genes: cux:CUP3940_0576 or tpr:Tpau_2496 or cux:CUP3940_1495

6. ATP:selenate adenylyltransferase, EC 2.7.7.4
   Selenate + ATP ⇌ Adenylylselenate + PPi  (cytosol)
   Genes: aaqi:AAQM_2505 or ccoi:YSU_00810 or pmob:HG718_01310 or cux:CUP3940_0316 or ahu:A6A40_03165 or sgy:Sgly_0507 or taz:TREAZ_1731 or brk:CWS35_01960

7. Hydrogen selenide:NADP+ oxidoreductase, EC 1.8.1.-, 1.8.1.9
   Selenite + 3 NADPH + 4 H+ ⇌ Selenide + 3 H2O + 3 NADP  (cytosol)
   Genes: cux:CUP3940_0576 or tpr:Tpau_2496 or cux:CUP3940_1495

8. CHLREDRAFT_179884 aminotransferase-like protein [SP:A8JGE3_CHLRE], EC 4.4.1.16
   Selenocysteine + AH2 ⇌ L-Alanine + Selenide + A  (cytosol)
   Genes: rmr:Rmar_2656

9. Selenide,Water Dikinase, EC 2.7.9.3
   H2O + ATP + Selenide ⇌ Phosphate + AMP + H+ + Selenophosphate  (cytosol)
   Genes: cux:CUP3940_1532

10. Selenocysteine synthase, EC 2.9.1.1
   Selenophosphate + L-Seryl-tRNA(Sec) ⇌ L-Selenocysteinyl-tRNA(Sec) + Phosphate + 2 H+  (cytosol)
   Genes: cux:CUP3940_1470

Subsystem: Selenocompound metabolism